model_red (coltonlloyd/OptAux): Purine and Pyrimidine Biosynthesis
Organism: Escherichia coli str. K-12 substr. MG1655
25 reactions and 22 genes.

1. Phosphoribosylaminoimidazole carboxylase (mutase rxn) (AIRC3), EC 5.4.99.18
   5-amino-1-(5-phospho-D-ribosyl)imidazole-4-carboxylate ⇌ 5-phosphoribosyl-5-carboxyaminoimidazole  (cytosol)
   Genes: purE

2. Aspartate carbamoyltransferase (ASPCT), EC 2.1.3.2
   L-Aspartate + Carbamoyl phosphate → N-Carbamoyl-L-aspartate + Phosphate + H+  (cytosol)
   Genes: (pyrI and pyrB) or pyrB

3. Dihydroorotase (DHORTS), EC 3.5.2.3
   H2O + (S)-Dihydroorotate ⇌ N-Carbamoyl-L-aspartate + H+  (cytosol)
   Genes: pyrC

4. CTP synthase (glutamine) (CTPS2), EC 6.3.4.2
   H2O + ATP + UTP + L-Glutamine → L-Glutamate + 2 H+ + ADP + CTP + Phosphate  (cytosol)
   Genes: pyrG

5. Dihydoorotic acid dehydrogenase (quinone8) (DHORD2)
   (S)-Dihydroorotate + Ubiquinone-8 → Ubiquinol-8 + Orotate  (cytosol)
   Genes: pyrD

6. Orotate phosphoribosyltransferase (ORPT), EC 2.4.2.10
   Diphosphate + Orotidine 5'-phosphate ⇌ Orotate + 5-Phospho-alpha-D-ribose 1-diphosphate  (cytosol)
   Genes: pyrE

7. Glutamine phosphoribosyldiphosphate amidotransferase (GLUPRT), EC 2.4.2.14
   H2O + 5-Phospho-alpha-D-ribose 1-diphosphate + L-Glutamine → 5-Phospho-beta-D-ribosylamine + Diphosphate + L-Glutamate  (cytosol)
   Genes: purF

8. Phosphoribosylglycinamide synthase (PRAGSr), EC 6.3.4.13
   5-Phospho-beta-D-ribosylamine + ATP + Glycine ⇌ H+ + ADP + N1-(5-Phospho-D-ribosyl)glycinamide + Phosphate  (cytosol)
   Genes: purD

9. Phosphoribosylglycinamide formyltransferase (GARFT), EC 2.1.2.2
   N1-(5-Phospho-D-ribosyl)glycinamide + 10-Formyltetrahydrofolate ⇌ N2-Formyl-N1-(5-phospho-D-ribosyl)glycinamide + 5,6,7,8-Tetrahydrofolate + H+  (cytosol)
   Genes: purN

10. Phosphoribosylformylglycinamidine synthase (PRFGS), EC 6.3.5.3
   H2O + ATP + N2-Formyl-N1-(5-phospho-D-ribosyl)glycinamide + L-Glutamine → L-Glutamate + H+ + ADP + 2-(Formamido)-N1-(5-phospho-D-ribosyl)acetamidine + Phosphate  (cytosol)
   Genes: purL

11. Phosphoribosylaminoimidazole synthase (PRAIS), EC 6.3.3.1
   ATP + 2-(Formamido)-N1-(5-phospho-D-ribosyl)acetamidine → 2 H+ + ADP + 5-amino-1-(5-phospho-D-ribosyl)imidazole + Phosphate  (cytosol)
   Genes: purM

12. Phosphoribosylaminoimidazole carboxylase (AIRC2), EC 6.3.4.18
   ATP + Bicarbonate + 5-amino-1-(5-phospho-D-ribosyl)imidazole → 5-phosphoribosyl-5-carboxyaminoimidazole + H+ + ADP + Phosphate  (cytosol)
   Genes: purK

13. Phosphoribosylaminoimidazolecarboxamide formyltransferase (AICART), EC 2.1.2.3
   5-Amino-1-(5-Phospho-D-ribosyl)imidazole-4-carboxamide + 10-Formyltetrahydrofolate ⇌ 5-Formamido-1-(5-phospho-D-ribosyl)imidazole-4-carboxamide + 5,6,7,8-Tetrahydrofolate  (cytosol)
   Genes: purH

14. IMP cyclohydrolase (IMPC), EC 2.1.2.3, 3.5.4.10
   H2O + IMP ⇌ 5-Formamido-1-(5-phospho-D-ribosyl)imidazole-4-carboxamide  (cytosol)
   Genes: purH

15. GAR transformylase-T (GART), EC 2.1.2, 2.1.2.-
   ATP + Formate + N1-(5-Phospho-D-ribosyl)glycinamide → ADP + N2-Formyl-N1-(5-phospho-D-ribosyl)glycinamide + H+ + Phosphate  (cytosol)
   Genes: purT

16. Dihydroorotic acid (menaquinone-8) (DHORD5)
   (S)-Dihydroorotate + Menaquinone 8 → Orotate + Menaquinol 8  (cytosol)
   Genes: pyrD

17. Orotidine-5'-phosphate decarboxylase (OMPDC), EC 4.1.1.23
   H+ + Orotidine 5'-phosphate → UMP + CO2  (cytosol)
   Genes: pyrF

18. Phosphoribosylaminoimidazolesuccinocarboxamide synthase (PRASCSi), EC 6.3.2.6
   ATP + 5-amino-1-(5-phospho-D-ribosyl)imidazole-4-carboxylate + L-Aspartate → (S)-2-[5-Amino-1-(5-phospho-D-ribosyl)imidazole-4-carboxamido]succinate + H+ + ADP + Phosphate  (cytosol)
   Genes: purC

19. Adenylosuccinate lyase (ADSL2r), EC 4.3.2.2
   (S)-2-[5-Amino-1-(5-phospho-D-ribosyl)imidazole-4-carboxamido]succinate ⇌ Fumarate + 5-Amino-1-(5-Phospho-D-ribosyl)imidazole-4-carboxamide  (cytosol)
   Genes: purB

20. Adenylsuccinate lyase (ADSL1r), EC 4.3.2.2
   N6-(1,2-Dicarboxyethyl)-AMP ⇌ Fumarate + AMP  (cytosol)
   Genes: purB

21. Fumarate dependent DHORD (DHORDfum), EC 1.3.98.1
   Fumarate + (S)-Dihydroorotate → Succinate + Orotate  (cytosol)

22. Adenylosuccinate synthase (ADSS), EC 6.3.4.4
   L-Aspartate + GTP + IMP → GDP + 2 H+ + Phosphate + N6-(1,2-Dicarboxyethyl)-AMP  (cytosol)
   Genes: purA

23. GMP reductase (GMPR), EC 1.7.1.7
   GMP + NADPH + 2 H+ → IMP + NADP+ + Ammonium  (cytosol)
   Genes: guaC

24. IMP dehydrogenase (IMPD), EC 1.1.1.205
   H2O + NAD+ + IMP → Xanthosine 5'-phosphate + H+ + NADH  (cytosol)
   Genes: guaB

25. GMP synthase (GMPS2), EC 6.3.5.2
   Xanthosine 5'-phosphate + H2O + ATP + L-Glutamine → GMP + 2 H+ + Diphosphate + AMP + L-Glutamate  (cytosol)
   Genes: guaA